Pathway: Folate transport and metabolism - Limnohabitans sp. MORI2
KEGG pathway limm04981
Organism: Limnohabitans sp. MORI2 (Prokaryotes > Bacteria > Betaproteobacteria > Limnohabitans)
Genes are placed on KEGG's reference pathway by orthology. The organism may not use every step.
Only part of this genome's gene assignments is listed here.
Class: Organismal Systems > Digestive system

Genes
* folA (LMORI2_08660): dihydrofolate reductase [K00287; EC 1.5.1.3]
* metH2 (LMORI2_00370): 5-methyltetrahydrofolate--homocysteine methyltransferase [K00548; EC 2.1.1.13]
* metH1 (LMORI2_00400): 5-methyltetrahydrofolate--homocysteine methyltransferase [K00548; EC 2.1.1.13]
* glyA (LMORI2_08950): glycine hydroxymethyltransferase [K00600; EC 2.1.2.1]
